One subsystem of 84112.3 (emmamglass/Bacterial_Pathogens_GENRE_Database), a genome-scale metabolic model of Eggerthella lenta: 3 reactions and 1 gene.
The model file names no subsystems; reactions are grouped by the subsystem or pathway that their identifiers have in BiGG, VMH, KEGG or MetaCyc, so a group may be only a fragment of its pathway.
Identifiers like agv:OJF2_43990 are KEGG genes, often of other species, which seem to stand in for this genome's matching genes.

reaction | equation | compartment | EC | gene rule | PMID
D-Chiro-Inositol:Nad+ Oxidoreductase | (+)-chiro-inositol + NAD ⇌ (2R,3R,4S,5S,6R)-2,3,4,5,6-pentahydroxycyclohexanone + NADH + H+ | cytosol | 1.1.1.18, 1.1.1.369 | agv:OJF2_43990 | -
CDPdiacylglycerol:myo-inositol 3-phosphatidyltransferase | L-Inositol + CDP-diacylglycerol ⇌ 1-Phosphatidyl-myo-inositol + CMP + H+ | cytosol | 2.7.8.11 | - | -
1-Phosphatidyl-D-myo-inositol inositolphosphohydrolase | 1-Phosphatidyl-myo-inositol + H2O ⇌ Inositol 1-phosphate + H+ + 1,2-Diacyl-sn-glycerol | cytosol | 3.1.4.3, 4.6.1.13 | - | -

Subsystem: Inositol phosphate metabolism